Glycolysis / Gluconeogenesis in an organism or community that the file does not name
Subsystem of SRR9274690.asm1 (Gibbons-Lab/2021_microbiome_course_data), a genome-scale metabolic model of an organism or community that the file does not name. It holds 24 reactions and 25 genes.
The model file names no subsystems; reactions are grouped by the subsystem or pathway that their identifiers have in BiGG, VMH, KEGG or MetaCyc, so a group may be only a fragment of its pathway.

- Ethanol + NADP+ <-> Acetaldehyde + H+ + NADPH in the cytosol. Alcohol dehydrogenase (ethanol, NADP) (EC 1.1.1.1, 1.1.1.184, 1.1.1.2, 1.1.1.21, 1.1.1.71), encoded by k141_60_1 or k141_83_257 or k141_87_83.
- D-Glycerate 2-phosphate <-> H2O + Phosphoenolpyruvate in the cytosol. Enolase (EC 4.2.1.11), encoded by k141_65_24.
- ADP + H+ + Phosphoenolpyruvate -> ATP + Pyruvate in the cytosol. Pyruvate kinase (EC 2.7.1.40), encoded by k141_65_58.
- L-Lactate + NAD+ <-> H+ + NADH + Pyruvate in the cytosol. L-lactate dehydrogenase (EC 1.1.1.27), encoded by k141_57_12 or k141_60_17 or (k141_57_12 and k141_60_17).
- CoA + NAD+ + Pyruvate -> Acetyl-CoA + CO2 + NADH in the cytosol. Pyruvate dehydrogenase (EC 1.2.1.51, 1.2.4.1, 1.8.1.4, 2.3.1.12), encoded by k141_2_18 or k141_70_3.
- D-Fructose 1,6-bisphosphate <-> Dihydroxyacetone phosphate + Glyceraldehyde 3-phosphate in the cytosol. Fructose-bisphosphate aldolase (EC 4.1.2.13), encoded by k141_56_6.
- Dihydroxyacetone phosphate <-> Glyceraldehyde 3-phosphate in the cytosol. Triose-phosphate isomerase (EC 5.3.1.1), encoded by k141_57_14 or k141_57_15.
- Glyceraldehyde 3-phosphate + NAD+ + Phosphate <-> 3-Phospho-D-glyceroyl phosphate + H+ + NADH in the cytosol. Glyceraldehyde-3-phosphate dehydrogenase (EC 1.2.1.12, 1.2.1.59), encoded by k141_60_65.
- 3-Phospho-D-glyceroyl phosphate + H+ + NADPH -> Glyceraldehyde 3-phosphate + NADP+ + Phosphate in the cytosol. Glyceraldehyde-3-phosphate dehydrogenase (NAD(P)+) (phosphorylating) (EC 1.2.1.13, 1.2.1.59), encoded by k141_60_65.
- 3-Phospho-D-glycerate + ATP <-> 3-Phospho-D-glyceroyl phosphate + ADP in the cytosol. Phosphoglycerate kinase (EC 2.7.2.3), encoded by k141_57_15.
- D-Fructose 1,6-bisphosphate + H2O -> D-Fructose 6-phosphate + Phosphate in the cytosol. Fructose-bisphosphatase (EC 3.1.3.11), encoded by k141_83_148 or k141_88_71.
- Beta D glucose 6 phosphate <-> D-Fructose 6-phosphate in the cytosol. Glucose 6 phosphate isomerase (EC 5.3.1.9), encoded by k141_42_34.
- D-Glucose 6-phosphate <-> D-Fructose 6-phosphate in the cytosol. Glucose-6-phosphate isomerase (EC 5.3.1.9), encoded by k141_42_34.
- Alpha-D-glucose 6 phosphate <-> D-Fructose 6-phosphate in the cytosol. Glucose-6-phosphateisomerase,glycosome, encoded by k141_42_34.
- D-Glucose 1-phosphate + H2O -> D-Glucose + Phosphate in the cytosol. Glucose-1-phosphatase (EC 3.1.3.10), encoded by k141_65_7 or k141_88_71.
- Alpha D-glucose <-> D-Glucose in the cytosol. GalMr_2, no gene assigned.
- ATP + D-Glucose -> ADP + D-Glucose 6-phosphate + H+ in the cytosol. Hexokinase (D-glucose:ATP) (EC 2.7.1.1, 2.7.1.2), encoded by k141_83_266 or k141_83_83.
- D-Glucose 6-phosphate + H2O -> D-Glucose + Phosphate in the cytosol. Glucose-6-phosphate phosphatase (EC 3.1.3.58, 3.1.3.9), encoded by k141_65_7 or k141_83_83.
- Dihydrolipolprotein H2S2X + NAD+ -> H+ + Lipoylprotein S2X + NADH in the cytosol. Glycine-cleavage complex (EC 1.8.1.4), encoded by k141_2_18 or k141_70_3 or (k141_16_18 and k141_70_3).
- ATP + D-Glucose 1-phosphate + H+ -> ADPglucose + Diphosphate in the cytosol. Glucose-1-phosphate adenylyltransferase (EC 2.7.7.27), encoded by k141_88_215.
- ATP + Alpha D-glucose -> ADP + Alpha-D-glucose 6 phosphate + H+ in the cytosol. Glucokinase/hexokinase (glc-A), encoded by k141_83_266.
- D-Glycerate 2-phosphate <-> 3-Phospho-D-glycerate in the cytosol. Phosphoglycerate mutase (EC 5.4.2.1, 5.4.2.11, 5.4.2.12), encoded by k141_83_301 or k141_88_234.
- Glycogen C6H10O5 -> Branching glycogen in the cytosol. 1,4-alpha-glucan branching enzyme (glycogen -> bglycogen) (EC 2.4.1.18), encoded by k141_65_47.
- Branching glycogen -> Glycogen C6H10O5 in the cytosol. Glycogen debranching enzyme (bglycogen -> glycogen) (EC 2.4.1.18), encoded by k141_61_26.